Amino acids and related molecules in Stomatobaculum longum ACC2
Subsystem of EMBL GEMs Stomatobaculum longum ACC2, a genome-scale metabolic model of Stomatobaculum longum ACC2. It holds 6 reactions and 3 genes.
The model file names no subsystems; reactions are grouped by the subsystem or pathway that their identifiers have in BiGG, VMH, KEGG or MetaCyc, so a group may be only a fragment of its pathway.

1. Dihydroxy acid dehydratase  2 3 dihydroxy 3 methylpentanoate (DHAD3)
   (R)-2,3-Dihydroxy-3-methylpentanoate -> H2O + R 2 Oxo 3 methylpentanoate  (cytosol)
   Genes: ilvD

2. Isoleucine dehydrogenase (ILEDHr), EC 1.4.1.20, 1.4.1.9
   H2O + L-Isoleucine + NAD+ <-> H+ + NADH + Ammonium + R 2 Oxo 3 methylpentanoate  (cytosol)

3. Imidazolonepropionase (IZPN_1), EC 3.5.2, 3.5.2.7
   H2O + 4-Imidazolone-5-propanoate -> N-Formimidoyl-L-glutamate  (cytosol)
   Genes: hutI

4. Ornithine transacetylase (ORNTAC_1), EC 2.3.1.35
   N2-Acetyl-L-ornithine + L-Glutamate <-> N-Acetyl-L-glutamate + L Ornithine  (cytosol)

5. L methionine R oxide reductase  trdrd (METSR_R1)
   Reduced thioredoxin + L methionine R oxide -> H2O + L-Methionine + Oxidized thioredoxin  (cytosol)
   Genes: msrB

6. L methionine R oxide  H2O2 (METSR_R2)
   Hydrogen peroxide + L-Methionine -> H2O + L methionine R oxide  (cytosol)
   Genes: msrB

Genes: ilvD, hutI, msrB